Cardiolipin Biosynthesis CL(16:1(9Z)/22:6(4Z,7Z,10Z,13Z,16Z,19Z)/22:5(7Z,10Z,13Z,16Z,19Z)/22:5(7Z,10Z,13Z,16Z,19Z)) (SMP0069366, PW070379)

Organism: Mus musculus
Category: Metabolite Pathway / Metabolic
Propagated by homology from SMP0027917

Summary
Cardiolipin (CL) is an important component of the inner mitochondrial membrane where it constitutes about 20% of the total lipid composition. It is essential for the optimal function of numerous enzymes that are involved in mitochondrial energy metabolism (Wikipedia). Cardiolipin biosynthesis occurs mainly in the mitochondria, but there also exists an alternative synthesis route for CDP-diacylglycerol that takes place in the endoplasmic reticulum. This second route may supplement this pathway. All membrane-localized enzymes are coloured dark green in the image. First, dihydroxyacetone phosphate (or glycerone phosphate) from glycolysis is used by the cytosolic enzyme glycerol-3-phosphate dehydrogenase [NAD(+)] to synthesize sn-glycerol 3-phosphate. Second, the mitochondrial outer membrane enzyme glycerol-3-phosphate acyltransferase esterifies an acyl-group to the sn-1 position of sn-glycerol 3-phosphate to form 1-acyl-sn-glycerol 3-phosphate (lysophosphatidic acid or LPA). Third, the enzyme 1-acyl-sn-glycerol-3-phosphate acyltransferase converts LPA into phosphatidic acid (PA or 1,2-diacyl-sn-glycerol 3-phosphate) by esterifying an acyl-group to the sn-2 position of the glycerol backbone. PA is then transferred to the inner mitochondrial membrane to continue cardiolipin synthesis. Fourth, magnesium-dependent phosphatidate cytidylyltransferase catalyzes the conversion of PA into CDP-diacylglycerol. Fifth, CDP-diacylglycerol--glycerol-3-phosphate 3-phosphatidyltransferase synthesizes phosphatidylglycerophosphate (PGP). Sixth, phosphatidylglycerophosphatase and protein-tyrosine phosphatase dephosphorylates PGP to form phosphatidylglycerol (PG). Last, cardiolipin synthase catalyzes the synthesis of cardiolipin by transferring a phosphatidyl group from a second CDP-diacylglycerol to PG. It requires a divalent metal cation cofactor.

Proteins
Glycerol-3-phosphate acyltransferase 1, mitochondrial (Gpam, Q61586); Phosphatidylglycerophosphatase and protein-tyrosine phosphatase 1 (Ptpmt1, Q66GT5); CDP-diacylglycerol--glycerol-3-phosphate 3-phosphatidyltransferase, mitochondrial (Pgs1, Q8BHF7); Phosphatidate cytidylyltransferase 2 (Cds2, Q99L43); 1-acyl-sn-glycerol-3-phosphate acyltransferase epsilon (Agpat5, Q9D1E8); Cardiolipin synthase (CMP-forming) (Crls1, Q80ZM8); Glycerol-3-phosphate dehydrogenase [NAD(+)], cytoplasmic (Gpd1, P13707)

Metabolites
CDP-DG(16:1(9Z)/22:6(4Z,7Z,10Z,13Z,16Z,19Z)); CDP-DG(22:5(7Z,10Z,13Z,16Z,19Z)/22:5(7Z,10Z,13Z,16Z,19Z)); CL(16:1(9Z)/22:6(4Z,7Z,10Z,13Z,16Z,19Z)/22:5(7Z,10Z,13Z,16Z,19Z)/22:5(7Z,10Z,13Z,16Z,19Z)); Coenzyme A; Cytidine monophosphate; Cytidine triphosphate; Dihydroxyacetone phosphate; Docosahexaenoyl-CoA; Glycerol 3-phosphate; Hydrogen Ion; LPA(16:1(9Z)/0:0); NAD; NADH; PA(16:1(9Z)/22:6(4Z,7Z,10Z,13Z,16Z,19Z)); PG(16:1(9Z)/22:6(4Z,7Z,10Z,13Z,16Z,19Z)); PGP(16:1(9Z)/22:6(4Z,7Z,10Z,13Z,16Z,19Z)); Palmitoleyl-CoA; Phosphate; Pyrophosphate; Water

Reactions and transport
1. NADH + Dihydroxyacetone phosphate + Hydrogen Ion => NAD + Glycerol 3-phosphate; catalysed by Glycerol-3-phosphate dehydrogenase [NAD(+)], cytoplasmic (Gpd1)
2. Palmitoleyl-CoA + Glycerol 3-phosphate => Coenzyme A + LPA(16:1(9Z)/0:0); catalysed by Glycerol-3-phosphate acyltransferase 1, mitochondrial (Gpam)
3. Docosahexaenoyl-CoA + LPA(16:1(9Z)/0:0) => Coenzyme A + PA(16:1(9Z)/22:6(4Z,7Z,10Z,13Z,16Z,19Z)); catalysed by 1-acyl-sn-glycerol-3-phosphate acyltransferase epsilon (Agpat5)
4. Transport: PA(16:1(9Z)/22:6(4Z,7Z,10Z,13Z,16Z,19Z)) [Mitochondrial Outer Membrane] => PA(16:1(9Z)/22:6(4Z,7Z,10Z,13Z,16Z,19Z)) [Mitochondrial Inner Membrane]
5. PA(16:1(9Z)/22:6(4Z,7Z,10Z,13Z,16Z,19Z)) + Cytidine triphosphate => CDP-DG(16:1(9Z)/22:6(4Z,7Z,10Z,13Z,16Z,19Z)) + Pyrophosphate; catalysed by Phosphatidate cytidylyltransferase 2 (Cds2); EC 2.7.7.41
6. CDP-DG(16:1(9Z)/22:6(4Z,7Z,10Z,13Z,16Z,19Z)) + Glycerol 3-phosphate => PGP(16:1(9Z)/22:6(4Z,7Z,10Z,13Z,16Z,19Z)) + Cytidine monophosphate; catalysed by CDP-diacylglycerol--glycerol-3-phosphate 3-phosphatidyltransferase, mitochondrial (Pgs1); EC 2.7.8.5
7. PGP(16:1(9Z)/22:6(4Z,7Z,10Z,13Z,16Z,19Z)) + Water => PG(16:1(9Z)/22:6(4Z,7Z,10Z,13Z,16Z,19Z)) + Phosphate; catalysed by Phosphatidylglycerophosphatase and protein-tyrosine phosphatase 1 (Ptpmt1)
8. PG(16:1(9Z)/22:6(4Z,7Z,10Z,13Z,16Z,19Z)) + CDP-DG(22:5(7Z,10Z,13Z,16Z,19Z)/22:5(7Z,10Z,13Z,16Z,19Z)) => Cytidine monophosphate + CL(16:1(9Z)/22:6(4Z,7Z,10Z,13Z,16Z,19Z)/22:5(7Z,10Z,13Z,16Z,19Z)/22:5(7Z,10Z,13Z,16Z,19Z)); catalysed by Cardiolipin synthase (CMP-forming) (Crls1)

Linked pathways
Glycolysis via Dihydroxyacetone phosphate

References
PMID 22409430